One carbon pool by folate - Rhodopseudomonas palustris DX-1
KEGG pathway rpx00670
Organism: Rhodopseudomonas palustris DX-1 (Prokaryotes > Bacteria > Alphaproteobacteria > Rhodopseudomonas)
Genes are placed on KEGG's reference pathway by orthology. The organism may not use every step.
Only part of this genome's gene assignments is listed here.
Class: Metabolism > Metabolism of cofactors and vitamins

C1-unit interconversion, prokaryotes (module M00140, partly present)
Step 1: Tetrahydrofolate <=> 5,10-Methylenetetrahydrofolate. 5,10-Methylenetetrahydrofolate + Glycine + H2O <=> Tetrahydrofolate + L-Serine (R00945, EC 2.1.2.1). Catalysed by glycine hydroxymethyltransferase: Rpdx1_2708, Rpdx1_2779.
Step 2: 5,10-Methylenetetrahydrofolate <=> 5,10-Methenyltetrahydrofolate. 5,10-Methylenetetrahydrofolate + NADP+ <=> 5,10-Methenyltetrahydrofolate + NADPH (R01220, EC 1.5.1.5). Catalysed by methylenetetrahydrofolate dehydrogenase (NADP+) / methenyltetrahydrofolate cyclohydrolase: Rpdx1_0251.
Step 3: 5,10-Methenyltetrahydrofolate <=> 10-Formyltetrahydrofolate. 5,10-Methenyltetrahydrofolate + H2O <=> 10-Formyltetrahydrofolate + H+ (R01655, EC 3.5.4.9). Catalysed by methylenetetrahydrofolate dehydrogenase (NADP+) / methenyltetrahydrofolate cyclohydrolase: Rpdx1_0251.
Step 4: 10-Formyltetrahydrofolate <=> Tetrahydrofolate. Reaction R00943.

Methionine degradation (module M00035, partly present)
Step 1: L-Methionine => S-Adenosyl-L-methionine. Orthophosphate + Diphosphate + S-Adenosyl-L-methionine <=> ATP + L-Methionine + H2O (R00177, EC 2.5.1.6). Catalysed by S-adenosylmethionine synthetase: Rpdx1_4275.
Step 2: S-Adenosyl-L-methionine => S-Adenosyl-L-homocysteine. S-Adenosyl-L-methionine + DNA cytosine <=> S-Adenosyl-L-homocysteine + 5-Methylcytosine in DNA (R04858, EC 2.1.1.37). Catalysed by DNA (cytosine-5)-methyltransferase 1: Rpdx1_0277, Rpdx1_3623.
Step 3: S-Adenosyl-L-homocysteine => L-Homocysteine. S-Adenosyl-L-homocysteine + H2O <=> Adenosine + L-Homocysteine (R00192, EC 3.13.2.1). Catalysed by adenosylhomocysteinase: Rpdx1_4274.
Step 4: L-Serine + L-Homocysteine => L-Cystathionine. Reaction R01290.

Further reactions
* 5-Methyltetrahydrofolate <=> Tetrahydrofolate. 5-Methyltetrahydrofolate + L-Homocysteine <=> Tetrahydrofolate + L-Methionine (R00946, EC 2.1.1.13). Catalysed by 5-methyltetrahydrofolate--homocysteine methyltransferase: Rpdx1_1650.
* Tetrahydrofolate <=> 5,10-Methylenetetrahydrofolate. [Protein]-S8-aminomethyldihydrolipoyllysine + Tetrahydrofolate <=> Dihydrolipoylprotein + 5,10-Methylenetetrahydrofolate + Ammonia (R04125, EC 2.1.2.10). Catalysed by glycine cleavage system T protein (aminomethyltransferase): Rpdx1_1501.
* 5,10-Methylenetetrahydrofolate <=> Dihydrofolate. dUMP + 5,10-Methylenetetrahydrofolate <=> Dihydrofolate + dTMP (R02101, EC 2.1.1.45). Catalysed by thymidylate synthase: Rpdx1_1864.
* Dihydrofolate <=> Tetrahydrofolate. Tetrahydrofolate + NAD+ <=> Dihydrofolate + NADH + H+ (R00936, EC 1.5.1.3). Catalysed by dihydrofolate reductase: Rpdx1_1866.
* Dihydrofolate <=> Tetrahydrofolate. Tetrahydrofolate + NADP+ <=> Dihydrofolate + NADPH + H+ (R00939, EC 1.5.1.3). Catalysed by dihydrofolate reductase: Rpdx1_1866.
* 5,10-Methylenetetrahydrofolate => 5-Methyltetrahydrofolate. 5-Methyltetrahydrofolate + NAD+ <=> 5,10-Methylenetetrahydrofolate + NADH + H+ (R07168, EC 1.5.1.54). Catalysed by methylenetetrahydrofolate reductase (NADH): Rpdx1_1652.
* 5,10-Methenyltetrahydrofolate => Folinic acid. Folinic acid <=> 5,10-Methenyltetrahydrofolate + H2O (R02300, EC 2.1.2.10). Catalysed by glycine cleavage system T protein (aminomethyltransferase): Rpdx1_1501.
* Folinic acid => 5,10-Methenyltetrahydrofolate. ATP + Folinic acid + H+ <=> ADP + Orthophosphate + 5,10-Methenyltetrahydrofolate (R02301, EC 6.3.3.2). Catalysed by 5-formyltetrahydrofolate cyclo-ligase: Rpdx1_4674.
* 5,10-Methenyltetrahydrofolate => Tetrahydrofolate. 5'-Phosphoribosylglycinamide + 5,10-Methenyltetrahydrofolate + H2O <=> 5'-Phosphoribosyl-N-formylglycinamide + Tetrahydrofolate (R04326, EC 2.1.2.2). Catalysed by phosphoribosylglycinamide formyltransferase 1: Rpdx1_2375.
* 10-Formyltetrahydrofolate => Tetrahydrofolate. 10-Formyltetrahydrofolate + H2O <=> Formate + Tetrahydrofolate (R00944, EC 3.5.1.10). Catalysed by formyltetrahydrofolate deformylase: Rpdx1_4290.
* 10-Formyltetrahydrofolate <=> Tetrahydrofolate. 10-Formyltetrahydrofolate + 5'-Phosphoribosylglycinamide <=> Tetrahydrofolate + 5'-Phosphoribosyl-N-formylglycinamide (R04325, EC 2.1.2.2). Catalysed by phosphoribosylglycinamide formyltransferase 1: Rpdx1_2375.
* 10-Formyltetrahydrofolate <=> Tetrahydrofolate. 10-Formyltetrahydrofolate + 1-(5'-Phosphoribosyl)-5-amino-4-imidazolecarboxamide <=> Tetrahydrofolate + 1-(5'-Phosphoribosyl)-5-formamido-4-imidazolecarboxamide (R04560, EC 2.1.2.3). Catalysed by phosphoribosylaminoimidazolecarboxamide formyltransferase / IMP cyclohydrolase: Rpdx1_0029.
* Folate => Tetrahydrofolate. Tetrahydrofolate + 2 NAD+ <=> Folate + 2 NADH + 2 H+ (R00937, EC 1.5.1.3). Catalysed by dihydrofolate reductase: Rpdx1_1866.
* Folate => Tetrahydrofolate. Tetrahydrofolate + 2 NADP+ <=> Folate + 2 NADPH + 2 H+ (R00940, EC 1.5.1.3). Catalysed by dihydrofolate reductase: Rpdx1_1866.
* Folate <=> Dihydrofolate. Dihydrofolate + NAD+ <=> Folate + NADH + H+ (R02235, EC 1.5.1.3). Catalysed by dihydrofolate reductase: Rpdx1_1866.
* Folate <=> Dihydrofolate. Dihydrofolate + NADP+ <=> Folate + NADPH + H+ (R02236, EC 1.5.1.3). Catalysed by dihydrofolate reductase: Rpdx1_1866.

Other genes on the map
* Rpdx1_1499: glycine dehydrogenase [K00281; EC 1.4.4.2]
* Rpdx1_0453: dihydrolipoamide dehydrogenase [K00382; EC 1.8.1.4]
* Rpdx1_2640: dihydrolipoamide dehydrogenase [K00382; EC 1.8.1.4]
* Rpdx1_1500: glycine cleavage system H protein [K02437]

Modules complete in this genome
* Tetrahydrofolate biosynthesis, GTP => THF (M00126)
* Glycine cleavage system (M00621)
